One subsystem of Gut microbiome atlas model msp_0075, a genome-scale metabolic model of Lachnospiraceae bacterium GAM79 / [Clostridium] sp. CAG:91 & sp. 2789STDY5834873 (metagenomic species pangenome msp_0075): 4 reactions.
The model file names no subsystems; reactions are grouped by the subsystem or pathway that their identifiers have in BiGG, VMH, KEGG or MetaCyc, so a group may be only a fragment of its pathway.

1. Biotin:CoA ligase (AMP-forming), EC 6.2.1.11, 6.3.4.9, 6.3.4.10, 6.3.4.11, 6.3.4.15
   PPi + Biotinyl-5-AMP => ATP + H+ + BIOT  (cytosol)

2. 7,8-Diaminononanoate:carbon-dioxide cyclo-ligase, EC 6.3.3.3
   ATP + CO2 + 7-8-Diaminononanoate => ADP + Phosphate + 3 H+ + Dethiobiotin  (cytosol)

3. S-Adenosyl-L-methionine:8-amino-7-oxononanoate aminotransferase, EC 2.6.1.62
   7-8-Diaminononanoate + S-Adenosyl-4-methylthio-2-oxobutanoate => S-Adenosyl-L-methionine + 8-Amino-7-oxononanoate  (cytosol)

4. Biotinyl-5'-AMP:apo-[carboxylase] ligase (AMP-forming), EC 6.3.4.9, 6.3.4.10, 6.3.4.11, 6.3.4.15
   Biotinyl-5-AMP + Apo-[carboxylase] => AMP + Holo-[carboxylase]  (cytosol)

Subsystem: Biotin metabolism